AGORA2 Actinomyces oris K20: Purine catabolism
Organism: Actinomyces oris K20
9 reactions and 7 genes.

1. 5aizc decarboxylase (5AIZCDC), EC 4.1.1.21
   5-amino-1-(5-phospho-D-ribosyl)imidazole-4-carboxylate + H+ → 5-amino-1-(5-phospho-D-ribosyl)imidazole + CO2  (cytosol)
   Genes: (g.27961.CDS.1509 and g.27961.CDS.1642) or g.27961.CDS.1642 or g.27961.CDS.1509
   MetaNetX MNXR81638

2. Adenosine Deaminase (ADA), EC 3.5.4.4
   Adenosine + H2O + H+ → Inosine + Ammonium  (cytosol)
   Genes: g.27961.CDS.1517
   Rhea 24411; KEGG R01560; MetaNetX MNXR95432

3. Purine-Nucleoside Phosphorylase (Inosine) (PUNP5), EC 2.4.2.1, 2.4.2.15
   Inosine + phosphate ⇌ Hypoxanthine + alpha-D-Ribose 1-phosphate  (cytosol)
   Genes: g.27961.CDS.107 or g.27961.CDS.1903 or g.27961.CDS.1605
   Rhea 27649; KEGG R01863; MetaNetX MNXR103347

4. Purine-Nucleoside Phosphorylase (Deoxyinosine) (PUNP6), EC 2.4.2.1, 2.4.2.4
   Deoxyinosine + phosphate ⇌ 2-Deoxy-D-ribose 1-phosphate + Hypoxanthine  (cytosol)
   Genes: g.27961.CDS.1605 or g.27961.CDS.107 or g.27961.CDS.1903
   Rhea 27753; KEGG R02748; MetaNetX MNXR103348

5. Purine-Nucleoside Phosphorylase (Deoxyadenosine) (PUNP2), EC 2.4.2.1
   2-deoxyadenosine + phosphate ⇌ 2-Deoxy-D-ribose 1-phosphate + Adenine  (cytosol)
   Genes: g.27961.CDS.1903 or g.27961.CDS.107 or g.27961.CDS.1605
   Rhea 27745; KEGG R02557; MetaNetX MNXR103344

6. Purine-Nucleoside Phosphorylase (Deoxyguanosine) (PUNP4), EC 2.4.2.1, 2.4.2.4
   Deoxyguanosine + phosphate ⇌ 2-Deoxy-D-ribose 1-phosphate + Guanine  (cytosol)
   Genes: g.27961.CDS.1605 or g.27961.CDS.107 or g.27961.CDS.1903
   Rhea 27741; KEGG R01969; MetaNetX MNXR103346

7. Guanine Deaminase (GUAD), EC 3.5.4.3
   Guanine + H2O + H+ → Ammonium + Xanthine  (cytosol)
   Genes: g.27961.CDS.1517
   Rhea 14668; KEGG R01676; MetaNetX MNXR100464

8. Xanthine phosphoribosyltransferase, reversible (XPPTr), EC 2.4.2.22, 2.4.2.8
   Diphosphate + Xanthosine 5-phosphate ⇌ 5-Phospho-alpha-D-ribose 1-diphosphate + Xanthine  (cytosol)
   Genes: g.27961.CDS.1376
   MetaNetX MNXR70076

9. Purine-Nucleoside Phosphorylase (Guanosine) (PUNP3), EC 2.4.2.1, 2.4.2.15
   Guanosine + phosphate ⇌ Guanine + alpha-D-Ribose 1-phosphate  (cytosol)
   Genes: g.27961.CDS.1605 or g.27961.CDS.107 or g.27961.CDS.1903
   Rhea 13236; KEGG R02147; MetaNetX MNXR103345